Metabolite Repair in an organism or community that the file does not name
Subsystem of SRR9274798.asm1 (Gibbons-Lab/2021_microbiome_course_data), a genome-scale metabolic model of an organism or community that the file does not name. It holds 8 reactions and 1 gene.
The model file names no subsystems; reactions are grouped by the subsystem or pathway that their identifiers have in BiGG, VMH, KEGG or MetaCyc, so a group may be only a fragment of its pathway.

reaction | equation | compartment | EC | gene rule | PMID
NADH hydratase | H2O + Nicotinamide adenine dinucleotide - reduced → (R)-NADHX | cytosol | - | k141_33_86 (can also be spontaneous) | -
NADHX epimerase | Adenosine 5'-(3-{5-[(2S)-5-carbamoyl-2-hydroxy-3,4-dihydropyridin-1-yl]-5-deoxy-?-D-ribofuranosyl} dihydrogen diphosphate) ⇌ (R)-NADHX | cytosol | - | - | -
NADH hydratase | H2O + Nicotinamide adenine dinucleotide - reduced → Adenosine 5'-(3-{5-[(2S)-5-carbamoyl-2-hydroxy-3,4-dihydropyridin-1-yl]-5-deoxy-?-D-ribofuranosyl} dihydrogen diphosphate) | cytosol | - | k141_33_86 (can also be spontaneous) | -
NADHX dehydratase | ADP + Adenosine 5'-(3-{5-[(2S)-5-carbamoyl-2-hydroxy-3,4-dihydropyridin-1-yl]-5-deoxy-?-D-ribofuranosyl} dihydrogen diphosphate) → AMP + H+ + Nicotinamide adenine dinucleotide - reduced + Phosphate | cytosol | - | - | -
NADPH hydratase | H2O + Nicotinamide adenine dinucleotide phosphate - reduced → (R)-NADPHX | cytosol | - | k141_33_86 (can also be spontaneous) | -
NADPHX epimerase | (R)-NADPHX ⇌ (S)-NADPHX | cytosol | - | - | -
NADPHX dehydratase | ADP + (S)-NADPHX → AMP + H+ + Nicotinamide adenine dinucleotide phosphate - reduced + Phosphate | cytosol | - | - | -
NADPH hydratase | H2O + Nicotinamide adenine dinucleotide phosphate - reduced → (S)-NADPHX | cytosol | - | k141_33_86 (can also be spontaneous) | -